# Biosynthesis of nucleotide sugars - Schistocerca gregaria (desert locust)
KEGG pathway sgre01250
Organism: Schistocerca gregaria (desert locust) (Eukaryotes > Animals > Insects > other Insecta)
Genes are placed on KEGG's reference pathway by orthology. The organism may not use every step.
Class: Pathway map

## UDP-GlcNAc biosynthesis, eukaryotes, Fru-6P => UDP-GlcNAc (module M00892, complete in this genome)
1. D-Fructose 6-phosphate => D-Glucosamine 6-phosphate. L-Glutamine + D-Fructose 6-phosphate <=> L-Glutamate + D-Glucosamine 6-phosphate (R00768, EC 2.6.1.16). Catalysed by glutamine---fructose-6-phosphate transaminase (isomerizing): 126322589, 126354697.
2. D-Glucosamine 6-phosphate => N-Acetyl-D-glucosamine 6-phosphate. Acetyl-CoA + D-Glucosamine 6-phosphate <=> CoA + N-Acetyl-D-glucosamine 6-phosphate (R02058, EC 2.3.1.4). Catalysed by glucosamine-phosphate N-acetyltransferase: 126305002, Gnpnat (126347693).
3. N-Acetyl-D-glucosamine 6-phosphate <=> N-Acetyl-alpha-D-glucosamine 1-phosphate (R08193, EC 5.4.2.3). Catalysed by phosphoacetylglucosamine mutase: nst (126355984).
4. N-Acetyl-alpha-D-glucosamine 1-phosphate => UDP-N-acetyl-alpha-D-glucosamine. UTP + N-Acetyl-alpha-D-glucosamine 1-phosphate <=> Diphosphate + UDP-N-acetyl-alpha-D-glucosamine (R00416, EC 2.7.7.23). Catalysed by UDP-N-acetylglucosamine/UDP-N-acetylgalactosamine diphosphorylase: 126284970, mmy (126299078), 126325821.

## UDP-Glc biosynthesis, Glc => UDP-Glc (module M00549, complete in this genome)
1. alpha-D-Glucose => alpha-D-Glucose 6-phosphate. ATP + alpha-D-Glucose <=> ADP + alpha-D-Glucose 6-phosphate (R01786, EC 2.7.1.1). Catalysed by hexokinase: 126267035, 126346878, Hex-A (126365957).
2. alpha-D-Glucose 6-phosphate => D-Glucose 1-phosphate. D-Glucose 1-phosphate <=> alpha-D-Glucose 6-phosphate (R00959, EC 5.4.2.2). Catalysed by phosphoglucomutase: Pgm1 (126297866), 126316437, 126355409; phosphoglucomutase / phosphopentomutase: Pgm2a (126278986).
3. D-Glucose 1-phosphate => UDP-glucose. UTP + D-Glucose 1-phosphate <=> Diphosphate + UDP-glucose (R00289, EC 2.7.7.9). Catalysed by UTP--glucose-1-phosphate uridylyltransferase: 126284045, 126291591, 126299185, 126324744, 126335507.

## GDP-Man biosynthesis, Man => GDP-Man (module M01015, complete in this genome)
1. D-Mannose => D-Mannose 6-phosphate. ATP + D-Mannose <=> ADP + D-Mannose 6-phosphate (R01326, EC 2.7.1.1). Catalysed by hexokinase: 126267035, 126346878, Hex-A.
2. D-Mannose 6-phosphate <=> D-Mannose 1-phosphate (R01818, EC 5.4.2.8). Catalysed by phosphomannomutase: 126327196; phosphomannomutase: Pmm2 (126328126).
3. D-Mannose 1-phosphate => GDP-mannose. GTP + D-Mannose 1-phosphate <=> Diphosphate + GDP-mannose (R00885, EC 2.7.7.13). Catalysed by mannose-1-phosphate guanylyltransferase: Gmppb (126266858), Gmppa (126277998), 126315286.

## UDP-Gal biosynthesis, Gal => UDP-Gal (module M00554, complete in this genome)
1. alpha-D-Galactose => alpha-D-Galactose 1-phosphate. ATP + alpha-D-Galactose <=> ADP + alpha-D-Galactose 1-phosphate (R01092, EC 2.7.1.6). Catalysed by galactokinase: 126334822.
2. alpha-D-Galactose 1-phosphate => UDP-alpha-D-galactose. UDP-glucose + alpha-D-Galactose 1-phosphate <=> D-Glucose 1-phosphate + UDP-alpha-D-galactose (R00955, EC 2.7.7.12). Catalysed by UDPglucose--hexose-1-phosphate uridylyltransferase: Galt (126299071).

## GDP-L-Fuc biosynthesis, GDP-Man => GDP-L-Fuc (module M01016, complete in this genome)
1. GDP-mannose => GDP-4-dehydro-6-deoxy-D-mannose. GDP-mannose <=> GDP-4-dehydro-6-deoxy-D-mannose + H2O (R00888, EC 4.2.1.47). Catalysed by GDPmannose 4,6-dehydratase: Gmd (126344094).
2. GDP-4-dehydro-6-deoxy-D-mannose => GDP-L-fucose. GDP-L-fucose + NADP+ <=> GDP-4-dehydro-6-deoxy-D-mannose + NADPH + H+ (R05692, EC 1.1.1.271). Catalysed by GDP-L-fucose synthase: Gmer (126284939).

## UDP-Xyl/L-Ara biosynthesis, UDP-Glc => UDP-Xyl => UDP-L-Ala (module M00997, partly present)
1. UDP-glucose => UDP-glucuronate. UDP-glucose + H2O + 2 NAD+ <=> UDP-glucuronate + 2 NADH + 2 H+ (R00286, EC 1.1.1.22). Catalysed by UDPglucose 6-dehydrogenase: sgl (126266657).
2. UDP-glucuronate => UDP-D-xylose. UDP-glucuronate <=> UDP-D-xylose + CO2 (R01384, EC 4.1.1.35). Catalysed by UDP-glucuronate decarboxylase: 126334565.
3. UDP-D-xylose <=> UDP-L-arabinose. Reaction R01473. No gene is listed for this step.

## Further reactions
* N-Acetyl-D-mannosamine 6-phosphate => N-Acetylneuraminate 9-phosphate. N-Acetylneuraminate 9-phosphate + Orthophosphate <=> N-Acetyl-D-mannosamine 6-phosphate + Phosphoenolpyruvate + H2O (R04435, EC 2.5.1.56, 2.5.1.57). Catalysed by sialic acid synthase: NANS (126267101).
* D-Fructose 6-phosphate <=> D-Mannose 6-phosphate. D-Mannose 6-phosphate <=> D-Fructose 6-phosphate (R00772, EC 5.3.1.8). Catalysed by mannose-6-phosphate isomerase: 126267072.
* N-Acetyl-alpha-D-galactosamine 1-phosphate => UDP-N-acetyl-D-galactosamine. UTP + N-Acetyl-alpha-D-galactosamine 1-phosphate <=> Diphosphate + UDP-N-acetyl-D-galactosamine (R10183, EC 2.7.7.83). Catalysed by UDP-N-acetylglucosamine/UDP-N-acetylgalactosamine diphosphorylase: 126284970, mmy, 126325821.
* D-Mannose 6-phosphate => 3-Deoxy-D-glycero-D-galacto-non-2-ulopyranosonate 9-phosphate. Phosphoenolpyruvate + D-Mannose 6-phosphate + H2O <=> 3-Deoxy-D-glycero-D-galacto-non-2-ulopyranosonate 9-phosphate + Orthophosphate (R11439, EC 2.5.1.132). Catalysed by sialic acid synthase: NANS.
* myo-Inositol => D-Glucuronate. myo-Inositol + Oxygen <=> D-Glucuronate + H2O (R01184, EC 1.13.99.1). Catalysed by inositol oxygenase: 126277892, 126277893, 126277894, 126277895, 126277896, 126277897, 126277898.
* N-Acetyl-D-glucosamine => N-Acetyl-D-glucosamine 6-phosphate. ATP + N-Acetyl-D-glucosamine <=> ADP + N-Acetyl-D-glucosamine 6-phosphate (R01201, EC 2.7.1.59). Catalysed by N-acetylglucosamine kinase: 126356176.
* UDP-glucose <=> UDP-alpha-D-galactose (R00291, EC 5.1.3.2). Catalysed by UDP-glucose 4-epimerase: 126272801, Gale (126277907), 126325876.
* GDP-mannose <=> GDP-L-galactose (R00889, EC 5.1.3.18). Catalysed by GDP-D-mannose 3', 5'-epimerase: 126316922.
* GDP-mannose <=> GDP-L-gulose (R07672, EC 5.1.3.18). Catalysed by GDP-D-mannose 3', 5'-epimerase: 126316922.
* alpha-D-Glucose 6-phosphate <=> D-Fructose 6-phosphate (R13199, EC 5.3.1.9). Catalysed by glucose-6-phosphate isomerase: 126278243, 126332398.
* D-Fructose => D-Fructose 6-phosphate. ATP + D-Fructose <=> ADP + D-Fructose 6-phosphate (R00760, EC 2.7.1.1). Catalysed by hexokinase: 126267035, 126346878, Hex-A.
* D-Glucosamine => D-Glucosamine 6-phosphate. ATP + D-Glucosamine <=> ADP + D-Glucosamine 6-phosphate (R01961, EC 2.7.1.1). Catalysed by hexokinase: 126267035, 126346878, Hex-A.
* N-Acetyl-D-galactosamine => N-Acetyl-alpha-D-galactosamine 1-phosphate. N-Acetyl-D-galactosamine + ATP <=> N-Acetyl-alpha-D-galactosamine 1-phosphate + ADP (R08967, EC 2.7.1.157). Catalysed by N-acetylgalactosamine kinase: Galk (126365895).

## Modules complete in this genome
* UDP-Glc biosynthesis, Glc => UDP-Glc (M00549)
* UDP-Gal biosynthesis, Gal => UDP-Gal (M00554)
* UDP-GlcNAc biosynthesis, eukaryotes, Fru-6P => UDP-GlcNAc (M00892)
* GDP-L-Fuc biosynthesis, GDP-Man => GDP-L-Fuc (M01016)
* UDP-GlcNAc biosynthesis, GlcNAc => UDP-GlcNAc (M01003)
* GDP-Man biosynthesis, Man => GDP-Man (M01015)
* GDP-Man biosynthesis, Fru-6P => GDP-Man (M01000)
